Pathway: Biosynthesis of secondary metabolites - Bacillus anthracis SVA11 (part 1 of 3)
KEGG pathway bans01110
Organism: Bacillus anthracis SVA11 (Prokaryotes > Bacteria > Bacilli > Bacillus)
Projected from a reference pathway through KEGG orthologs, so not all of it need apply to this organism.
Class: Pathway map

[Valine/isoleucine biosynthesis, pyruvate => valine / 2-oxobutanoate => isoleucine (module M00019, complete in this genome)]
1) Pyruvate <=> (S)-2-Acetolactate. (S)-2-Acetolactate + CO2 <=> 2 Pyruvate (R00226, EC 2.2.1.6). Catalysed by acetolactate synthase I/II/III large subunit: BAPAT_0833, BAPAT_1334, BAPAT_1763; acetolactate synthase I/III small subunit: BAPAT_1335, BAPAT_1764.
2) (S)-2-Acetolactate <=> 3-Hydroxy-3-methyl-2-oxobutanoic acid (R05071, EC 1.1.1.86). Catalysed by ketol-acid reductoisomerase: BAPAT_1336, BAPAT_1765.
3) 3-Hydroxy-3-methyl-2-oxobutanoic acid <=> (R)-2,3-Dihydroxy-3-methylbutanoate. (R)-2,3-Dihydroxy-3-methylbutanoate + NADP+ <=> 3-Hydroxy-3-methyl-2-oxobutanoic acid + NADPH + H+ (R04440, EC 1.1.1.86). Catalysed by ketol-acid reductoisomerase: BAPAT_1336, BAPAT_1765.
- Alternative to steps 2-3: (S)-2-Acetolactate => (R)-2,3-Dihydroxy-3-methylbutanoate. (R)-2,3-Dihydroxy-3-methylbutanoate + NADP+ <=> (S)-2-Acetolactate + NADPH + H+ (R04439, EC 1.1.1.86). Catalysed by ketol-acid reductoisomerase: BAPAT_1336, BAPAT_1765.
4) (R)-2,3-Dihydroxy-3-methylbutanoate <=> 3-Methyl-2-oxobutanoic acid. (R)-2,3-Dihydroxy-3-methylbutanoate <=> 3-Methyl-2-oxobutanoic acid + H2O (R04441, EC 4.2.1.9). Catalysed by dihydroxy-acid dehydratase: BAPAT_1766.
5) 3-Methyl-2-oxobutanoic acid <=> L-Valine. L-Valine + 2-Oxoglutarate <=> 3-Methyl-2-oxobutanoic acid + L-Glutamate (R01214, EC 2.6.1.42). Catalysed by branched-chain amino acid aminotransferase: BAPAT_1333, BAPAT_1762.
6) New starting compound: 2-Oxobutanoate <=> (S)-2-Aceto-2-hydroxybutanoate. Pyruvate + 2-Oxobutanoate <=> (S)-2-Aceto-2-hydroxybutanoate + CO2 (R08648, EC 2.2.1.6). Catalysed by acetolactate synthase I/II/III large subunit: BAPAT_0833, BAPAT_1334, BAPAT_1763; acetolactate synthase I/III small subunit: BAPAT_1335, BAPAT_1764.
7) (S)-2-Aceto-2-hydroxybutanoate <=> (R)-3-Hydroxy-3-methyl-2-oxopentanoate (R05069, EC 1.1.1.86). Catalysed by ketol-acid reductoisomerase: BAPAT_1336, BAPAT_1765.
8) (R)-3-Hydroxy-3-methyl-2-oxopentanoate <=> (R)-2,3-Dihydroxy-3-methylpentanoate. (R)-2,3-Dihydroxy-3-methylpentanoate + NADP+ <=> (R)-3-Hydroxy-3-methyl-2-oxopentanoate + NADPH + H+ (R05068, EC 1.1.1.86). Catalysed by ketol-acid reductoisomerase: BAPAT_1336, BAPAT_1765.
9) (R)-2,3-Dihydroxy-3-methylpentanoate <=> (S)-3-Methyl-2-oxopentanoic acid. (R)-2,3-Dihydroxy-3-methylpentanoate <=> (S)-3-Methyl-2-oxopentanoic acid + H2O (R05070, EC 4.2.1.9). Catalysed by dihydroxy-acid dehydratase: BAPAT_1766.
10) (S)-3-Methyl-2-oxopentanoic acid <=> L-Isoleucine. L-Isoleucine + 2-Oxoglutarate <=> (S)-3-Methyl-2-oxopentanoic acid + L-Glutamate (R02199, EC 2.6.1.42). Catalysed by branched-chain amino acid aminotransferase: BAPAT_1333, BAPAT_1762.

[Histidine biosynthesis, PRPP => histidine (module M00026, complete in this genome)]
1) 5-Phospho-alpha-D-ribose 1-diphosphate <=> 1-(5-Phospho-D-ribosyl)-ATP. 1-(5-Phospho-D-ribosyl)-ATP + Diphosphate <=> ATP + 5-Phospho-alpha-D-ribose 1-diphosphate (R01071, EC 2.4.2.17). Catalysed by ATP phosphoribosyltransferase: BAPAT_1342; ATP phosphoribosyltransferase regulatory subunit: BAPAT_1341.
2) 1-(5-Phospho-D-ribosyl)-ATP <=> Phosphoribosyl-AMP. 1-(5-Phospho-D-ribosyl)-ATP + H2O <=> Phosphoribosyl-AMP + Diphosphate (R04035, EC 3.6.1.31). Catalysed by phosphoribosyl-ATP pyrophosphohydrolase: BAPAT_1349.
3) Phosphoribosyl-AMP <=> 5-(5-Phospho-D-ribosylaminoformimino)-1-(5-phosphoribosyl)-imidazole-4-carboxamide. Phosphoribosyl-AMP + H2O <=> 5-(5-Phospho-D-ribosylaminoformimino)-1-(5-phosphoribosyl)-imidazole-4-carboxamide (R04037, EC 3.5.4.19). Catalysed by phosphoribosyl-AMP cyclohydrolase: BAPAT_1348.
4) 5-(5-Phospho-D-ribosylaminoformimino)-1-(5-phosphoribosyl)-imidazole-4-carboxamide <=> N-(5'-Phospho-D-1'-ribulosylformimino)-5-amino-1-(5''-phospho-D-ribosyl)-4-imidazolecarboxamide (R04640, EC 5.3.1.16). Catalysed by phosphoribosylformimino-5-aminoimidazole carboxamide ribotide isomerase: BAPAT_1346.
5) N-(5'-Phospho-D-1'-ribulosylformimino)-5-amino-1-(5''-phospho-D-ribosyl)-4-imidazolecarboxamide <=> D-erythro-1-(Imidazol-4-yl)glycerol 3-phosphate. N-(5'-Phospho-D-1'-ribulosylformimino)-5-amino-1-(5''-phospho-D-ribosyl)-4-imidazolecarboxamide + L-Glutamine <=> D-erythro-1-(Imidazol-4-yl)glycerol 3-phosphate + 1-(5'-Phosphoribosyl)-5-amino-4-imidazolecarboxamide + L-Glutamate (R04558, EC 4.3.2.10). Catalysed by imidazole glycerol-phosphate synthase subunit HisF: BAPAT_1347; imidazole glycerol-phosphate synthase subunit HisH: BAPAT_1345.
6) D-erythro-1-(Imidazol-4-yl)glycerol 3-phosphate <=> 3-(Imidazol-4-yl)-2-oxopropyl phosphate. D-erythro-1-(Imidazol-4-yl)glycerol 3-phosphate <=> 3-(Imidazol-4-yl)-2-oxopropyl phosphate + H2O (R03457, EC 4.2.1.19). Catalysed by imidazoleglycerol-phosphate dehydratase: BAPAT_1344.
7) 3-(Imidazol-4-yl)-2-oxopropyl phosphate <=> L-Histidinol phosphate. L-Histidinol phosphate + 2-Oxoglutarate <=> 3-(Imidazol-4-yl)-2-oxopropyl phosphate + L-Glutamate (R03243, EC 2.6.1.9). Catalysed by histidinol-phosphate aminotransferase: BAPAT_1454, BAPAT_2834.
8) L-Histidinol phosphate <=> L-Histidinol. L-Histidinol phosphate + H2O <=> L-Histidinol + Orthophosphate (R03013, EC 3.1.3.15). Catalysed by histidinol-phosphatase (PHP family): BAPAT_1350.
9) L-Histidinol <=> L-Histidinal. L-Histidinol + NAD+ <=> L-Histidinal + NADH + H+ (R03012, EC 1.1.1.23). Catalysed by histidinol dehydrogenase: BAPAT_1343.
10) L-Histidinal <=> L-Histidine. L-Histidinal + H2O + NAD+ <=> L-Histidine + NADH + H+ (R01163, EC 1.1.1.23). Catalysed by histidinol dehydrogenase: BAPAT_1343.

[Riboflavin biosynthesis, plants and bacteria, GTP => riboflavin/FMN/FAD (module M00125, complete in this genome)]
1) GTP <=> 2,5-Diamino-6-(5-phospho-D-ribosylamino)pyrimidin-4(3H)-one. GTP + 4 H2O <=> Formate + 2,5-Diamino-6-(5-phospho-D-ribosylamino)pyrimidin-4(3H)-one + 2 Orthophosphate (R00425, EC 3.5.4.25). Catalysed by 3,4-dihydroxy 2-butanone 4-phosphate synthase / GTP cyclohydrolase II: BAPAT_4158.
2) 2,5-Diamino-6-(5-phospho-D-ribosylamino)pyrimidin-4(3H)-one <=> 5-Amino-6-(5'-phosphoribosylamino)uracil. 2,5-Diamino-6-(5-phospho-D-ribosylamino)pyrimidin-4(3H)-one + H2O <=> 5-Amino-6-(5'-phosphoribosylamino)uracil + Ammonia (R03459, EC 3.5.4.26). Catalysed by diaminohydroxyphosphoribosylaminopyrimidine deaminase / 5-amino-6-(5-phosphoribosylamino)uracil reductase: BAPAT_4156.
3) 5-Amino-6-(5'-phosphoribosylamino)uracil <=> 5-Amino-6-(5'-phospho-D-ribitylamino)uracil. 5-Amino-6-(5'-phospho-D-ribitylamino)uracil + NADP+ <=> 5-Amino-6-(5'-phosphoribosylamino)uracil + NADPH + H+ (R03458, EC 1.1.1.193). Catalysed by diaminohydroxyphosphoribosylaminopyrimidine deaminase / 5-amino-6-(5-phosphoribosylamino)uracil reductase: BAPAT_4156.
4) 5-Amino-6-(5'-phospho-D-ribitylamino)uracil <=> 5-Amino-6-(1-D-ribitylamino)uracil. 5-Amino-6-(5'-phospho-D-ribitylamino)uracil + H2O <=> 5-Amino-6-(1-D-ribitylamino)uracil + Orthophosphate (R07280, EC 3.1.3.104). Catalysed by 5-amino-6-(5-phospho-D-ribitylamino)uracil phosphatase: BAPAT_1108.
5) New starting compound: D-Ribulose 5-phosphate <=> L-3,4-Dihydroxybutan-2-one 4-phosphate. D-Ribulose 5-phosphate <=> L-3,4-Dihydroxybutan-2-one 4-phosphate + Formate (R07281, EC 4.1.99.12). Catalysed by 3,4-dihydroxy 2-butanone 4-phosphate synthase / GTP cyclohydrolase II: BAPAT_4158.
6) 5-Amino-6-(1-D-ribitylamino)uracil + L-3,4-Dihydroxybutan-2-one 4-phosphate <=> 6,7-Dimethyl-8-(D-ribityl)lumazine. 5-Amino-6-(1-D-ribitylamino)uracil + L-3,4-Dihydroxybutan-2-one 4-phosphate <=> 6,7-Dimethyl-8-(D-ribityl)lumazine + 2 H2O + Orthophosphate (R04457, EC 2.5.1.78). Catalysed by 6,7-dimethyl-8-ribityllumazine synthase: BAPAT_4159.
7) 6,7-Dimethyl-8-(D-ribityl)lumazine <=> Riboflavin. 2 6,7-Dimethyl-8-(D-ribityl)lumazine <=> Riboflavin + 5-Amino-6-(1-D-ribitylamino)uracil (R00066, EC 2.5.1.9). Catalysed by riboflavin synthase: BAPAT_4157.
8) Riboflavin <=> FMN. ATP + Riboflavin <=> ADP + FMN (R00549, EC 2.7.1.26). Catalysed by riboflavin kinase / FMN adenylyltransferase: BAPAT_3780.
9) FMN <=> FAD. ATP + FMN <=> Diphosphate + FAD (R00161, EC 2.7.7.2). Catalysed by riboflavin kinase / FMN adenylyltransferase: BAPAT_3780.

[Menaquinone biosynthesis, chorismate (+ polyprenyl-PP) => menaquinol (module M00116, complete in this genome)]
1) Chorismate <=> Isochorismate (R01717, EC 5.4.4.2). Catalysed by isochorismate synthase: BAPAT_2262; menaquinone-specific isochorismate synthase: BAPAT_4904.
2) Isochorismate <=> 2-Succinyl-5-enolpyruvyl-6-hydroxy-3-cyclohexene-1-carboxylate. Isochorismate + 2-Oxoglutarate <=> 2-Succinyl-5-enolpyruvyl-6-hydroxy-3-cyclohexene-1-carboxylate + CO2 (R08165, EC 2.2.1.9). Catalysed by 2-succinyl-5-enolpyruvyl-6-hydroxy-3-cyclohexene-1-carboxylate synthase: BAPAT_4903.
3) 2-Succinyl-5-enolpyruvyl-6-hydroxy-3-cyclohexene-1-carboxylate <=> (1R,6R)-6-Hydroxy-2-succinylcyclohexa-2,4-diene-1-carboxylate. 2-Succinyl-5-enolpyruvyl-6-hydroxy-3-cyclohexene-1-carboxylate <=> (1R,6R)-6-Hydroxy-2-succinylcyclohexa-2,4-diene-1-carboxylate + Pyruvate (R08166, EC 4.2.99.20). Catalysed by 2-succinyl-6-hydroxy-2,4-cyclohexadiene-1-carboxylate synthase: BAPAT_4902.
4) (1R,6R)-6-Hydroxy-2-succinylcyclohexa-2,4-diene-1-carboxylate <=> 2-Succinylbenzoate. 2-Succinylbenzoate + H2O <=> (1R,6R)-6-Hydroxy-2-succinylcyclohexa-2,4-diene-1-carboxylate (R04031, EC 4.2.1.113). Catalysed by o-succinylbenzoate synthase: BAPAT_4899.
5) 2-Succinylbenzoate <=> 2-Succinylbenzoyl-CoA. ATP + 2-Succinylbenzoate + CoA <=> AMP + Diphosphate + 2-Succinylbenzoyl-CoA (R04030, EC 6.2.1.26). Catalysed by o-succinylbenzoate---CoA ligase: BAPAT_4900.
6) 2-Succinylbenzoyl-CoA <=> 1,4-Dihydroxy-2-naphthoyl-CoA. 2-Succinylbenzoyl-CoA <=> 1,4-Dihydroxy-2-naphthoyl-CoA + H2O (R07263, EC 4.1.3.36). Catalysed by naphthoate synthase: BAPAT_4901.
7) 1,4-Dihydroxy-2-naphthoyl-CoA <=> 1,4-Dihydroxy-2-naphthoate. 1,4-Dihydroxy-2-naphthoyl-CoA + H2O <=> 1,4-Dihydroxy-2-naphthoate + CoA (R07262, EC 3.1.2.28). Catalysed by 1,4-dihydroxy-2-naphthoyl-CoA hydrolase: BAPAT_4938.
8) 1,4-Dihydroxy-2-naphthoate + all-trans-Polyprenyl diphosphate <=> Demethylmenaquinol. all-trans-Polyprenyl diphosphate + 1,4-Dihydroxy-2-naphthoate <=> Demethylmenaquinol + Diphosphate + CO2 (R10757, EC 2.5.1.74). Catalysed by 1,4-dihydroxy-2-naphthoate polyprenyltransferase: BAPAT_3057, BAPAT_4905.
9) Demethylmenaquinol <=> Menaquinol. Demethylmenaquinol + S-Adenosyl-L-methionine <=> Menaquinol + S-Adenosyl-L-homocysteine (R09736, EC 2.1.1.163). Catalysed by demethylmenaquinone methyltransferase / 2-methoxy-6-polyprenyl-1,4-benzoquinol methylase: BAPAT_1449.

[C5 isoprenoid biosynthesis, non-mevalonate pathway (module M00096, complete in this genome)]
1) D-Glyceraldehyde 3-phosphate + Pyruvate <=> 1-Deoxy-D-xylulose 5-phosphate. Pyruvate + D-Glyceraldehyde 3-phosphate <=> 1-Deoxy-D-xylulose 5-phosphate + CO2 (R05636, EC 2.2.1.7). Catalysed by 1-deoxy-D-xylulose-5-phosphate synthase: BAPAT_4220.
2) 1-Deoxy-D-xylulose 5-phosphate <=> 2-C-Methyl-D-erythritol 4-phosphate. 2-C-Methyl-D-erythritol 4-phosphate + NADP+ <=> 1-Deoxy-D-xylulose 5-phosphate + NADPH + H+ (R05688, EC 1.1.1.267). Catalysed by 1-deoxy-D-xylulose-5-phosphate reductoisomerase: BAPAT_3261, BAPAT_3792.
3) 2-C-Methyl-D-erythritol 4-phosphate <=> 4-(Cytidine 5'-diphospho)-2-C-methyl-D-erythritol. 2-C-Methyl-D-erythritol 4-phosphate + CTP <=> 4-(Cytidine 5'-diphospho)-2-C-methyl-D-erythritol + Diphosphate (R05633, EC 2.7.7.60). Catalysed by 2-C-methyl-D-erythritol 4-phosphate cytidylyltransferase: BAPAT_0083.
4) 4-(Cytidine 5'-diphospho)-2-C-methyl-D-erythritol <=> 2-Phospho-4-(cytidine 5'-diphospho)-2-C-methyl-D-erythritol. 4-(Cytidine 5'-diphospho)-2-C-methyl-D-erythritol + ATP <=> 2-Phospho-4-(cytidine 5'-diphospho)-2-C-methyl-D-erythritol + ADP (R05634, EC 2.7.1.148). Catalysed by 4-diphosphocytidyl-2-C-methyl-D-erythritol kinase: BAPAT_0042.
5) 2-Phospho-4-(cytidine 5'-diphospho)-2-C-methyl-D-erythritol <=> 2-C-Methyl-D-erythritol 2,4-cyclodiphosphate. 2-Phospho-4-(cytidine 5'-diphospho)-2-C-methyl-D-erythritol <=> 2-C-Methyl-D-erythritol 2,4-cyclodiphosphate + CMP (R05637, EC 4.6.1.12). Catalysed by 2-C-methyl-D-erythritol 2,4-cyclodiphosphate synthase: BAPAT_0084.
6) 2-C-Methyl-D-erythritol 2,4-cyclodiphosphate <=> 1-Hydroxy-2-methyl-2-butenyl 4-diphosphate. 2-C-Methyl-D-erythritol 2,4-cyclodiphosphate + 2 Reduced ferredoxin <=> 1-Hydroxy-2-methyl-2-butenyl 4-diphosphate + H2O + 2 Oxidized ferredoxin (R08689, EC 1.17.7.1). Catalysed by (E)-4-hydroxy-3-methylbut-2-enyl-diphosphate synthase: BAPAT_4319. Alternatively: 1-Hydroxy-2-methyl-2-butenyl 4-diphosphate + H2O + Oxidized flavodoxin <=> 2-C-Methyl-D-erythritol 2,4-cyclodiphosphate + Reduced flavodoxin (R10859, EC 1.17.7.3). Catalysed by (E)-4-hydroxy-3-methylbut-2-enyl-diphosphate synthase: BAPAT_4319.
7) 1-Hydroxy-2-methyl-2-butenyl 4-diphosphate <=> Isopentenyl diphosphate. 1-Hydroxy-2-methyl-2-butenyl 4-diphosphate + 2 Reduced ferredoxin + 2 H+ <=> Isopentenyl diphosphate + 2 Oxidized ferredoxin + H2O (R05884, EC 1.17.7.4). Catalysed by 4-hydroxy-3-methylbut-2-en-1-yl diphosphate reductase: BAPAT_4329.
8) Isopentenyl diphosphate <=> Dimethylallyl diphosphate (R01123, EC 5.3.3.2). Catalysed by isopentenyl-diphosphate Delta-isomerase: BAPAT_1435.

[Lysine biosynthesis, DAP aminotransferase pathway, aspartate => lysine (module M00527, complete in this genome)]
1) L-Aspartate <=> 4-Phospho-L-aspartate. ATP + L-Aspartate <=> ADP + 4-Phospho-L-aspartate (R00480, EC 2.7.2.4). Catalysed by aspartate kinase: BAPAT_1725, BAPAT_3772.
2) 4-Phospho-L-aspartate <=> L-Aspartate 4-semialdehyde. L-Aspartate 4-semialdehyde + Orthophosphate + NADP+ <=> 4-Phospho-L-aspartate + NADPH + H+ (R02291, EC 1.2.1.11). Catalysed by aspartate-semialdehyde dehydrogenase: BAPAT_2330, BAPAT_3773.
3) L-Aspartate 4-semialdehyde <=> (2S,4S)-4-Hydroxy-2,3,4,5-tetrahydrodipicolinate. L-Aspartate 4-semialdehyde + Pyruvate <=> (2S,4S)-4-Hydroxy-2,3,4,5-tetrahydrodipicolinate + H2O (R10147, EC 4.3.3.7). Catalysed by 4-hydroxy-tetrahydrodipicolinate synthase: BAPAT_2721, BAPAT_3771.
4) (2S,4S)-4-Hydroxy-2,3,4,5-tetrahydrodipicolinate <=> 2,3,4,5-Tetrahydrodipicolinate. 2,3,4,5-Tetrahydrodipicolinate + NAD+ + H2O <=> (2S,4S)-4-Hydroxy-2,3,4,5-tetrahydrodipicolinate + NADH + H+ (R04198, EC 1.17.1.8). Catalysed by 4-hydroxy-tetrahydrodipicolinate reductase: BAPAT_1468. Alternatively: 2,3,4,5-Tetrahydrodipicolinate + NADP+ + H2O <=> (2S,4S)-4-Hydroxy-2,3,4,5-tetrahydrodipicolinate + NADPH + H+ (R04199, EC 1.17.1.8). Catalysed by 4-hydroxy-tetrahydrodipicolinate reductase: BAPAT_1468.
5) 2,3,4,5-Tetrahydrodipicolinate <=> LL-2,6-Diaminoheptanedioate. LL-2,6-Diaminoheptanedioate + 2-Oxoglutarate <=> 2,3,4,5-Tetrahydrodipicolinate + L-Glutamate + H2O (R07613, EC 2.6.1.83). Catalysed by LL-diaminopimelate aminotransferase: BAPAT_2783.
6) LL-2,6-Diaminoheptanedioate <=> meso-2,6-Diaminoheptanedioate (R02735, EC 5.1.1.7). Catalysed by diaminopimelate epimerase: BAPAT_4960.
7) meso-2,6-Diaminoheptanedioate <=> L-Lysine. meso-2,6-Diaminoheptanedioate <=> L-Lysine + CO2 (R00451, EC 4.1.1.20). Catalysed by diaminopimelate decarboxylase: BAPAT_1356.

[Siroheme biosynthesis, glutamyl-tRNA => siroheme (module M00846, complete in this genome)]
1) L-Glutamyl-tRNA(Glu) <=> (S)-4-Amino-5-oxopentanoate. L-Glutamyl-tRNA(Glu) + NADPH + H+ <=> (S)-4-Amino-5-oxopentanoate + tRNA(Glu) + NADP+ (R04109, EC 1.2.1.70). Catalysed by glutamyl-tRNA reductase: BAPAT_4511.
2) (S)-4-Amino-5-oxopentanoate <=> 5-Aminolevulinate. 5-Aminolevulinate <=> (S)-4-Amino-5-oxopentanoate (R02272, EC 5.4.3.8). Catalysed by glutamate-1-semialdehyde 2,1-aminomutase: BAPAT_0507, BAPAT_4506.
3) 5-Aminolevulinate <=> Porphobilinogen. 2 5-Aminolevulinate <=> Porphobilinogen + 2 H2O (R00036, EC 4.2.1.24). Catalysed by porphobilinogen synthase: BAPAT_4507.
4) Porphobilinogen <=> Hydroxymethylbilane. 4 Porphobilinogen + H2O <=> Hydroxymethylbilane + 4 Ammonia (R00084, EC 2.5.1.61). Catalysed by hydroxymethylbilane synthase: BAPAT_4509.
5) Hydroxymethylbilane <=> Uroporphyrinogen III. Hydroxymethylbilane <=> Uroporphyrinogen III + H2O (R03165, EC 4.2.1.75). Catalysed by uroporphyrinogen-III synthase: BAPAT_4508; uroporphyrinogen III methyltransferase / synthase: BAPAT_2050.
6) Uroporphyrinogen III <=> Precorrin 2. 2 S-Adenosyl-L-methionine + Uroporphyrinogen III <=> 2 S-Adenosyl-L-homocysteine + Precorrin 2 (R03194, EC 2.1.1.107). Catalysed by uroporphyrin-III C-methyltransferase: BAPAT_1363; uroporphyrinogen III methyltransferase / synthase: BAPAT_2050.
7) Precorrin 2 <=> Sirohydrochlorin. Precorrin 2 + NAD+ <=> Sirohydrochlorin + NADH + H+ (R03947, EC 1.3.1.76). Catalysed by precorrin-2 dehydrogenase: BAPAT_1365, BAPAT_2048.
8) Sirohydrochlorin <=> Siroheme. Siroheme + 2 H+ <=> Fe2+ + Sirohydrochlorin (R02864, EC 4.99.1.4). Catalysed by sirohydrochlorin ferrochelatase: BAPAT_1364.

[Shikimate pathway, phosphoenolpyruvate + erythrose-4P => chorismate (module M00022, complete in this genome)]
1) Phosphoenolpyruvate + D-Erythrose 4-phosphate <=> 2-Dehydro-3-deoxy-D-arabino-heptonate 7-phosphate. Phosphoenolpyruvate + D-Erythrose 4-phosphate + H2O <=> 2-Dehydro-3-deoxy-D-arabino-heptonate 7-phosphate + Orthophosphate (R01826, EC 2.5.1.54). Catalysed by 3-deoxy-7-phosphoheptulonate synthase / chorismate mutase: BAPAT_2836.
2) 2-Dehydro-3-deoxy-D-arabino-heptonate 7-phosphate <=> 3-Dehydroquinate. 2-Dehydro-3-deoxy-D-arabino-heptonate 7-phosphate <=> 3-Dehydroquinate + Orthophosphate (R03083, EC 4.2.3.4). Catalysed by 3-dehydroquinate synthase: BAPAT_1453.
3) 3-Dehydroquinate <=> 3-Dehydroshikimate. 3-Dehydroquinate <=> 3-Dehydroshikimate + H2O (R03084, EC 4.2.1.10). Catalysed by 3-dehydroquinate dehydratase II: BAPAT_4241.
4) 3-Dehydroshikimate <=> Shikimate. Shikimate + NADP+ <=> 3-Dehydroshikimate + NADPH + H+ (R02413, EC 1.1.1.25). Catalysed by shikimate dehydrogenase: BAPAT_4376.
5) Shikimate <=> Shikimate 3-phosphate. ATP + Shikimate <=> ADP + Shikimate 3-phosphate (R02412, EC 2.7.1.71). Catalysed by shikimate kinase: BAPAT_4276.
6) Shikimate 3-phosphate <=> 5-O-(1-Carboxyvinyl)-3-phosphoshikimate. Phosphoenolpyruvate + Shikimate 3-phosphate <=> Orthophosphate + 5-O-(1-Carboxyvinyl)-3-phosphoshikimate (R03460, EC 2.5.1.19). Catalysed by 3-phosphoshikimate 1-carboxyvinyltransferase: BAPAT_2832.
7) 5-O-(1-Carboxyvinyl)-3-phosphoshikimate <=> Chorismate. 5-O-(1-Carboxyvinyl)-3-phosphoshikimate <=> Chorismate + Orthophosphate (R01714, EC 4.2.3.5). Catalysed by chorismate synthase: BAPAT_1452, BAPAT_2835.

[Tryptophan biosynthesis, chorismate => tryptophan (module M00023, complete in this genome)]
1) Chorismate <=> Anthranilate. Chorismate + Ammonia <=> Anthranilate + Pyruvate + H2O (R00985, EC 4.1.3.27). Catalysed by anthranilate synthase component I: BAPAT_1177; anthranilate synthase component II: BAPAT_1178. Alternatively: Chorismate + L-Glutamine <=> Anthranilate + Pyruvate + L-Glutamate (R00986, EC 4.1.3.27). Catalysed by anthranilate synthase component I: BAPAT_1177; anthranilate synthase component II: BAPAT_1178.
2) Anthranilate <=> N-(5-Phospho-D-ribosyl)anthranilate. N-(5-Phospho-D-ribosyl)anthranilate + Diphosphate <=> Anthranilate + 5-Phospho-alpha-D-ribose 1-diphosphate (R01073, EC 2.4.2.18). Catalysed by anthranilate phosphoribosyltransferase: BAPAT_1179.
3) N-(5-Phospho-D-ribosyl)anthranilate <=> 1-(2-Carboxyphenylamino)-1-deoxy-D-ribulose 5-phosphate (R03509, EC 5.3.1.24). Catalysed by phosphoribosylanthranilate isomerase: BAPAT_1181.
4) 1-(2-Carboxyphenylamino)-1-deoxy-D-ribulose 5-phosphate <=> Indoleglycerol phosphate. 1-(2-Carboxyphenylamino)-1-deoxy-D-ribulose 5-phosphate <=> Indoleglycerol phosphate + CO2 + H2O (R03508, EC 4.1.1.48). Catalysed by indole-3-glycerol phosphate synthase: BAPAT_1180.
5) Indoleglycerol phosphate <=> L-Tryptophan. L-Serine + Indoleglycerol phosphate <=> L-Tryptophan + D-Glyceraldehyde 3-phosphate + H2O (R02722, EC 4.2.1.20). Catalysed by tryptophan synthase alpha chain: BAPAT_1183; tryptophan synthase beta chain: BAPAT_1182.

[Glyoxylate cycle (module M00012, complete in this genome)]
1) Acetyl-CoA + Oxaloacetate <=> Citrate. Citrate + CoA <=> Acetyl-CoA + H2O + Oxaloacetate (R00351, EC 2.3.3.1, 2.3.3.5). Catalysed by citrate synthase: BAPAT_2242; 2-methylcitrate synthase: BAPAT_4640.
2) Citrate <=> cis-Aconitate. Citrate <=> cis-Aconitate + H2O (R01325, EC 4.2.1.3). Catalysed by aconitate hydratase A / 2-methylisocitrate dehydratase: BAPAT_3518.
3) cis-Aconitate <=> Isocitrate. Isocitrate <=> cis-Aconitate + H2O (R01900, EC 4.2.1.3). Catalysed by aconitate hydratase A / 2-methylisocitrate dehydratase: BAPAT_3518.
4) Isocitrate <=> Glyoxylate. Isocitrate <=> Succinate + Glyoxylate (R00479, EC 4.1.3.1). Catalysed by isocitrate/methylisocitrate lyase: BAPAT_1072.
5) Acetyl-CoA + Glyoxylate <=> (S)-Malate. (S)-Malate + CoA <=> Acetyl-CoA + H2O + Glyoxylate (R00472, EC 2.3.3.9). Catalysed by malate synthase: BAPAT_1071.
6) (S)-Malate <=> Oxaloacetate. (S)-Malate + NAD+ <=> Oxaloacetate + NADH + H+ (R00342, EC 1.1.1.37). Catalysed by malate dehydrogenase: BAPAT_4638.

[Threonine biosynthesis, aspartate => homoserine => threonine (module M00018, complete in this genome)]
1) L-Aspartate <=> 4-Phospho-L-aspartate. Reaction R00480 (BAPAT_1725, BAPAT_3772), as in step 1 of module M00527.
2) 4-Phospho-L-aspartate <=> L-Aspartate 4-semialdehyde. Reaction R02291 (BAPAT_2330, BAPAT_3773), as in step 2 of module M00527.
3) L-Aspartate 4-semialdehyde <=> L-Homoserine. L-Homoserine + NAD+ <=> L-Aspartate 4-semialdehyde + NADH + H+ (R01773, EC 1.1.1.3). Catalysed by homoserine dehydrogenase: BAPAT_1881, BAPAT_2505, BAPAT_5420. Alternatively: L-Homoserine + NADP+ <=> L-Aspartate 4-semialdehyde + NADPH + H+ (R01775, EC 1.1.1.3). Catalysed by homoserine dehydrogenase: BAPAT_1881, BAPAT_2505, BAPAT_5420.
4) L-Homoserine <=> O-Phospho-L-homoserine. ATP + L-Homoserine <=> ADP + O-Phospho-L-homoserine (R01771, EC 2.7.1.39). Catalysed by homoserine kinase: BAPAT_1883.
5) O-Phospho-L-homoserine <=> L-Threonine. O-Phospho-L-homoserine + H2O <=> L-Threonine + Orthophosphate (R01466, EC 4.2.3.1). Catalysed by threonine synthase: BAPAT_1882.

[Petrobactin biosynthesis, spermidine => petrobactin (module M01060, complete in this genome)]
1) 3-Dehydroshikimate <=> 3,4-Dihydroxybenzoate. 3-Dehydroshikimate <=> 3,4-Dihydroxybenzoate + H2O (R01627, EC 4.2.1.118). Catalysed by 3-dehydroshikimate dehydratase: BAPAT_1899.
2) 3,4-Dihydroxybenzoate => (3,4-Dihydroxybenzoyl)adenylate. ATP + 3,4-Dihydroxybenzoate <=> Diphosphate + (3,4-Dihydroxybenzoyl)adenylate (R12576, EC 6.2.1.62). Catalysed by 3,4-dihydroxybenzoate---[aryl-carrier protein] ligase: BAPAT_1896.
3) (3,4-Dihydroxybenzoyl)adenylate => 3,4-Dihydroxybenzoyl-[aryl-carrier protein]. (3,4-Dihydroxybenzoyl)adenylate + Aryl-carrier protein <=> AMP + 3,4-Dihydroxybenzoyl-[aryl-carrier protein] (R12577, EC 6.2.1.62). Catalysed by 3,4-dihydroxybenzoate---[aryl-carrier protein] ligase: BAPAT_1896.
4) New starting compound: Spermidine + Citrate => N-Citryl-spermidine. Spermidine + Citrate + ATP <=> N-Citryl-spermidine + AMP + Diphosphate (R12596, EC 6.3.2.-). Catalysed by spermidine-citrate ligase: BAPAT_1894.
5) N-Citryl-spermidine => N8,N'8-Citryl-bis(spermidine). N-Citryl-spermidine + Spermidine + ATP <=> N8,N'8-Citryl-bis(spermidine) + AMP + Diphosphate (R12598, EC 6.3.2.-). Catalysed by 3,4-dihydroxybenzoyl-citryl-spermidine/N-citryl-spermidine--spermidine ligase: BAPAT_1895.
6) N8,N'8-Citryl-bis(spermidine) => N1-(3,4-Dihydroxybenzoyl)-N8,N'8-citryl-bis(spermidine). N8,N'8-Citryl-bis(spermidine) + 3,4-Dihydroxybenzoyl-[aryl-carrier protein] <=> N1-(3,4-Dihydroxybenzoyl)-N8,N'8-citryl-bis(spermidine) + Aryl-carrier protein (R12600). Catalysed by petrobactin synthase: BAPAT_1898.
7) From the product of step 4: N-Citryl-spermidine + 3,4-Dihydroxybenzoyl-[aryl-carrier protein] => N1-(3,4-Dihydroxybenzoyl)-N8-citryl spermidine. N-Citryl-spermidine + 3,4-Dihydroxybenzoyl-[aryl-carrier protein] <=> N1-(3,4-Dihydroxybenzoyl)-N8-citryl spermidine + Aryl-carrier protein (R12597). Catalysed by petrobactin synthase: BAPAT_1898.
8) N1-(3,4-Dihydroxybenzoyl)-N8-citryl spermidine => N1-(3,4-Dihydroxybenzoyl)-N8,N'8-citryl-bis(spermidine). N1-(3,4-Dihydroxybenzoyl)-N8-citryl spermidine + Spermidine + ATP <=> N1-(3,4-Dihydroxybenzoyl)-N8,N'8-citryl-bis(spermidine) + AMP + Diphosphate (R12599, EC 6.3.2.-). Catalysed by 3,4-dihydroxybenzoyl-citryl-spermidine/N-citryl-spermidine--spermidine ligase: BAPAT_1895.
9) N1-(3,4-Dihydroxybenzoyl)-N8,N'8-citryl-bis(spermidine) => Petrobactin. N1-(3,4-Dihydroxybenzoyl)-N8,N'8-citryl-bis(spermidine) + 3,4-Dihydroxybenzoyl-[aryl-carrier protein] <=> Petrobactin + Aryl-carrier protein (R12601). Catalysed by petrobactin synthase: BAPAT_1898.

[Pantothenate biosynthesis, valine/L-aspartate => pantothenate (module M00119, complete in this genome)]
1) L-Valine <=> 3-Methyl-2-oxobutanoic acid. Reaction R01214 (BAPAT_1333, BAPAT_1762), as in step 5 of module M00019.
2) 3-Methyl-2-oxobutanoic acid <=> 2-Dehydropantoate. 5,10-Methylenetetrahydrofolate + 3-Methyl-2-oxobutanoic acid + H2O <=> Tetrahydrofolate + 2-Dehydropantoate (R01226, EC 2.1.2.11). Catalysed by 3-methyl-2-oxobutanoate hydroxymethyltransferase: BAPAT_1475.
3) 2-Dehydropantoate <=> (R)-Pantoate. (R)-Pantoate + NADP+ <=> 2-Dehydropantoate + NADPH + H+ (R02472, EC 1.1.1.169). Catalysed by 2-dehydropantoate 2-reductase: BAPAT_1796, BAPAT_3894.
4) New starting compound: L-Aspartate <=> beta-Alanine. L-Aspartate <=> beta-Alanine + CO2 (R00489, EC 4.1.1.11). Catalysed by aspartate 1-decarboxylase: BAPAT_1477.
5) (R)-Pantoate + beta-Alanine <=> Pantothenate. ATP + (R)-Pantoate + beta-Alanine <=> AMP + Diphosphate + Pantothenate (R02473, EC 6.3.2.1). Catalysed by pantoate--beta-alanine ligase: BAPAT_1476.

[Leucine biosynthesis, 2-oxoisovalerate => 2-oxoisocaproate (module M00432, complete in this genome)]
1) 3-Methyl-2-oxobutanoic acid + Acetyl-CoA <=> alpha-Isopropylmalate. alpha-Isopropylmalate + CoA <=> Acetyl-CoA + 3-Methyl-2-oxobutanoic acid + H2O (R01213, EC 2.3.3.13). Catalysed by 2-isopropylmalate synthase: BAPAT_1337.
2) alpha-Isopropylmalate <=> (2R,3S)-3-Isopropylmalate. alpha-Isopropylmalate <=> 2-Isopropylmaleate + H2O (R03968, EC 4.2.1.33). Catalysed by 3-isopropylmalate/(R)-2-methylmalate dehydratase large subunit: BAPAT_1339; 3-isopropylmalate/(R)-2-methylmalate dehydratase small subunit: BAPAT_1340. Then: (2R,3S)-3-Isopropylmalate <=> 2-Isopropylmaleate + H2O (R04001, EC 4.2.1.33). Catalysed by 3-isopropylmalate/(R)-2-methylmalate dehydratase large subunit: BAPAT_1339; 3-isopropylmalate/(R)-2-methylmalate dehydratase small subunit: BAPAT_1340.
3) (2R,3S)-3-Isopropylmalate => 4-Methyl-2-oxopentanoate. (2R,3S)-3-Isopropylmalate + NAD+ <=> (2S)-2-Isopropyl-3-oxosuccinate + NADH + H+ (R04426, EC 1.1.1.85). Catalysed by 3-isopropylmalate dehydrogenase: BAPAT_1338. Then: 4-Methyl-2-oxopentanoate + CO2 <=> (2S)-2-Isopropyl-3-oxosuccinate (R01652). Non-enzymatic.

[dTDP-L-Rha biosynthesis, Glc-1P => dTDP-L-Rha (module M00793, complete in this genome)]
1) D-Glucose 1-phosphate <=> dTDP-glucose. dTTP + D-Glucose 1-phosphate <=> Diphosphate + dTDP-glucose (R02328, EC 2.7.7.24). Catalysed by glucose-1-phosphate thymidylyltransferase: BAPAT_1157.
